Pyrimidine metabolism in Paucilactobacillus oligofermentans DSM 15707 = LMG 22743
Subsystem of Lactobacillus oligofermentans DSM 15707 = LMG 22743 (Tjmoutinho/Lactobacillus), a genome-scale metabolic model of Paucilactobacillus oligofermentans DSM 15707 = LMG 22743. It holds 43 reactions and 37 genes.
The model file names no subsystems; reactions are grouped by the subsystem or pathway that their identifiers have in BiGG, VMH, KEGG or MetaCyc, so a group may be only a fragment of its pathway.

- ATP + CMP + H+ <-> ADP + CDP in the cytosol. ATP:CMP phosphotransferase (EC 2.7.4.14, 2.7.4.25), encoded by 1423778_._4_._peg_._1662.
- CDP + trdrd -> H2O + dCDP + trdox in the cytosol. 2'-Deoxycytidine diphosphate:oxidized-thioredoxin 2'-oxidoreductase (EC 1.17.4.1), encoded by 1423778_._4_._peg_._1448 and 1423778_._4_._peg_._285 and 1423778_._4_._peg_._286.
- ATP + dCDP <-> ADP + dCTP in the cytosol. ATP:dCDP phosphotransferase (EC 2.7.4.6), encoded by 1423778_._4_._peg_._113.
- ATP + H+ + dCMP <-> ADP + dCDP in the cytosol. ATP:dCMP phosphotransferase (EC 2.7.4.14, 2.7.4.25), encoded by 1423778_._4_._peg_._1662.
- NADPH + H+ + trdox <-> NADP + trdrd in the cytosol. NADPH:oxidized-thioredoxin oxidoreductase (EC 1.6.4.5, 1.8.1.9), encoded by 1423778_._4_._peg_._1003 or 1423778_._4_._peg_._322.
- CTP + trdrd -> H2O + dCTP + trdox in the cytosol. 2'-Deoxyuridine 5'-triphosphate:oxydized-thioredoxin 2'-oxidoreductase (EC 1.17.4.2), encoded by 1423778_._4_._peg_._697.
- UTP + trdrd -> H2O + dUTP + trdox in the cytosol. 2'-Deoxyuridine 5'-triphosphate:oxydized-thioredoxin 2'-oxidoreductase (EC 1.17.4.2), encoded by 1423778_._4_._peg_._697.
- ATP + dUDP <-> ADP + dUTP in the cytosol. ATP:dUDP phosphotransferase (EC 2.7.4.6), encoded by 1423778_._4_._peg_._113.
- H2O + dUTP -> PPi + 2 H+ + dUMP in the cytosol. dUTP nucleotidohydrolase (EC 3.6.1.19, 3.6.1.23), encoded by 1423778_._4_._peg_._268.
- ATP + Deoxyuridine <-> ADP + H+ + dUMP in the cytosol. ATP:deoxyuridine 5'-phosphotransferase (EC 2.7.1.21), encoded by 1423778_._4_._peg_._395.
- ATP + H+ + dUMP <-> ADP + dUDP in the cytosol. ATP:dUMP phosphotransferase (EC 2.7.4.4, 2.7.4.9), encoded by 1423778_._4_._peg_._1755 or 1423778_._4_._peg_._941.
- 5-10-Methylenetetrahydrofolate + dUMP -> dTMP + Dihydrofolate in the cytosol. 5,10-Methylenetetrahydrofolate:dUMP C-methyltransferase (EC 2.1.1.45), encoded by 1423778_._4_._peg_._1671.
- ATP + Thymidine <-> ADP + H+ + dTMP in the cytosol. ATP:thymidine 5'-phosphotransferase (EC 2.7.1.21), encoded by 1423778_._4_._peg_._395.
- ATP + H+ + dTMP <-> ADP + dTDP in the cytosol. ATP:dTMP phosphotransferase (EC 2.7.4.12, 2.7.4.13, 2.7.4.9), encoded by 1423778_._4_._peg_._294.
- ATP + dTDP <-> ADP + TTP in the cytosol. ATP:dTDP phosphotransferase (EC 2.7.4.6), encoded by 1423778_._4_._peg_._113.
- UDP + trdrd -> H2O + dUDP + trdox in the cytosol. 2'-Deoxyuridine 5'-diphosphate:oxidized-thioredoxin 2'-oxidoreductase (EC 1.17.4.1), encoded by 1423778_._4_._peg_._1448 and 1423778_._4_._peg_._285 and 1423778_._4_._peg_._286.
- ATP + CDP <-> ADP + CTP in the cytosol. ATP:CDP phosphotransferase (EC 2.7.4.6), encoded by 1423778_._4_._peg_._113.
- ATP + NH3 + UTP <-> ADP + Phosphate + CTP + 2 H+ in the cytosol. UTP:ammonia ligase(ADP-forming) (EC 6.3.4.2), encoded by 1423778_._4_._peg_._57 or 1423778_._4_._peg_._330.
- H2O + H+ + dCMP -> NH3 + dUMP in the cytosol. dCMP aminohydrolase (EC 3.5.4.12), encoded by 1423778_._4_._peg_._1477.
- PRPP + Orotate -> PPi + H+ + Orotidylic acid in the cytosol. Orotidine-5'-phosphate:diphosphate phospho-alpha-D-ribosyl-transferase (EC 2.4.2.10), encoded by 1423778_._4_._peg_._195 or 1423778_._4_._peg_._1032.
- H+ + Orotidylic acid -> CO2 + UMP in the cytosol. orotidine-5'-phosphate carboxy-lyase (UMP-forming) (EC 4.1.1.23), encoded by 1423778_._4_._peg_._196.
- GTP + Uridine <-> GDP + H+ + UMP in the cytosol. GTP:uridine 5'-phosphotransferase (EC 2.7.1.48), encoded by 1423778_._4_._peg_._552.
- ATP + H+ + UMP <-> ADP + UDP in the cytosol. ATP:UMP phosphotransferase (EC 2.7.4.14, 2.7.4.22, 2.7.4.4), encoded by 1423778_._4_._peg_._825 or (1423778_._4_._peg_._1755 or 1423778_._4_._peg_._941).
- ATP + Uridine <-> ADP + H+ + UMP in the cytosol. ATP:uridine 5'-phosphotransferase (EC 2.7.1.48), encoded by 1423778_._4_._peg_._552.
- ITP + Uridine <-> H+ + IDP + UMP in the cytosol. ITP:uridine 5'-phosphotransferase (EC 2.7.1.48), encoded by 1423778_._4_._peg_._552.
- ITP + Cytidine <-> CMP + H+ + IDP in the cytosol. ITP:cytidine 5'-phosphotransferase (EC 2.7.1.48), encoded by 1423778_._4_._peg_._1662.
- H2O + S-Dihydroorotate <-> H+ + N-Carbamoyl-L-aspartate in the cytosol. (S)-Dihydroorotate amidohydrolase (EC 3.5.2.3), encoded by 1423778_._4_._peg_._200.
- GTP + Cytidine <-> GDP + CMP + H+ in the cytosol. GTP:cytidine 5'-phosphotransferase (EC 2.7.1.-, 2.7.1.48), encoded by 1423778_._4_._peg_._552.
- H2O + H+ + 5-Methylcytosine -> NH3 + Thymine in the cytosol. 5-Methylcytosine aminohydrolase (EC 3.5.4.1), encoded by 1423778_._4_._peg_._1135.
- H2O + 2 ATP + L-Glutamine + H2CO3 -> 2 ADP + Phosphate + L-Glutamate + 2 H+ + Carbamoylphosphate in the cytosol. hydrogen-carbonate:L-glutamine amido-ligase (ADP-forming, carbamate-phosphorylating) (EC 6.3.5.5), encoded by (1423778_._4_._peg_._1701 or 1423778_._4_._peg_._198) and (1423778_._4_._peg_._1702 or 1423778_._4_._peg_._199).
- L-Aspartate + Carbamoylphosphate -> Phosphate + H+ + N-Carbamoyl-L-aspartate in the cytosol. Carbamoyl-phosphate:L-aspartate carbamoyltransferase (EC 2.1.3.2), encoded by 1423778_._4_._peg_._201.
- ATP + Cytidine <-> ADP + CMP + H+ in the cytosol. ATP:cytidine 5'-phosphotransferase (EC 2.7.1.-, 2.7.1.213, 2.7.1.48), encoded by 1423778_._4_._peg_._552.
- H2O + H+ + Deoxycytidine -> NH3 + Deoxyuridine in the cytosol. Deoxycytidine aminohydrolase (EC 3.5.4.14, 3.5.4.5), encoded by 1423778_._4_._peg_._1767.
- Phosphate + Deoxyuridine <-> Uracil + deoxyribose-1-phosphate in the cytosol. deoxyuridine:orthophosphate 2-deoxy-D-ribosyltransferase (EC 2.4.2.1, 2.4.2.23, 2.4.2.3), encoded by 1423778_._4_._peg_._108 or 1423778_._4_._peg_._106.
- Uracil + ribose-5-phosphate -> H2O + Pseudouridine 5'-phosphate in the cytosol. uracil hydro-lyase (adding D-ribose 5-phosphate;pseudouridine-5'-phosphate-forming) (EC 3.2.-.-, 4.2.1.70), encoded by (1423778_._4_._peg_._1703 or 1423778_._4_._peg_._877) and 1423778_._4_._peg_._1657.
- Uracil + PRPP -> PPi + H+ + UMP in the cytosol. UMP:diphosphate phospho-alpha-D-ribosyltransferase (EC 2.4.2.9), encoded by 1423778_._4_._peg_._202 and 1423778_._4_._peg_._400.
- Phosphate + Uridine <-> Uracil + Ribose 1-phosphate in the cytosol. Uridine:phosphate alpha-D-ribosyltransferase (EC 2.4.2.2, 2.4.2.3), encoded by 1423778_._4_._peg_._106.
- Phosphate + Cytidine <-> Cytosine + Ribose 1-phosphate in the cytosol. Cytidine:orthophosphate alpha-D-ribosyltransferase (EC 2.4.2.2), encoded by 1423778_._4_._peg_._106.
- H2O + H+ + Cytosine -> NH3 + Uracil in the cytosol. Cytosine aminohydrolase (EC 3.5.4.1), encoded by 1423778_._4_._peg_._1135.
- H2O + H+ + Cytidine -> NH3 + Uridine in the cytosol. Cytidine aminohydrolase (EC 3.5.4.5), encoded by 1423778_._4_._peg_._1767.
- ATP + UDP <-> ADP + UTP in the cytosol. ATP:UDP phosphotransferase (EC 2.7.4.6), encoded by 1423778_._4_._peg_._113.
- H2O + ATP + L-Glutamine + UTP -> ADP + Phosphate + L-Glutamate + CTP + 2 H+ in the cytosol. UTP:L-glutamine amido-ligase (ADP-forming) (EC 6.3.4.2), encoded by 1423778_._4_._peg_._57 or 1423778_._4_._peg_._330.
- UTP + Cytidine <-> UDP + CMP + H+ in the cytosol. UTP:cytidine 5'-phosphotransferase (EC 2.7.1.48), encoded by 1423778_._4_._peg_._552.

Genes: 1423778_._4_._peg_._1662, 1423778_._4_._peg_._113, 1423778_._4_._peg_._697, 1423778_._4_._peg_._196, 1423778_._4_._peg_._1135, 1423778_._4_._peg_._1477, 1423778_._4_._peg_._195, 1423778_._4_._peg_._1032, 1423778_._4_._peg_._200, 1423778_._4_._peg_._552, 1423778_._4_._peg_._395, 1423778_._4_._peg_._1703, 1423778_._4_._peg_._877, 1423778_._4_._peg_._1657, 1423778_._4_._peg_._202, 1423778_._4_._peg_._400, 1423778_._4_._peg_._57, 1423778_._4_._peg_._330, 1423778_._4_._peg_._201, 1423778_._4_._peg_._1701, 1423778_._4_._peg_._198, 1423778_._4_._peg_._1702, 1423778_._4_._peg_._199, 1423778_._4_._peg_._106, 1423778_._4_._peg_._1755, 1423778_._4_._peg_._941, 1423778_._4_._peg_._1767, 1423778_._4_._peg_._1448, 1423778_._4_._peg_._285, 1423778_._4_._peg_._286, 1423778_._4_._peg_._825, 1423778_._4_._peg_._108, 1423778_._4_._peg_._268, 1423778_._4_._peg_._294, 1423778_._4_._peg_._1003, 1423778_._4_._peg_._322, 1423778_._4_._peg_._1671